Caprolactam degradation in Alcanivorax borkumensis (strain SK2 / ATCC 700651 / DSM 11573)
Subsystem of Path2Models BMID000000140644, a genome-scale metabolic model of Alcanivorax borkumensis (strain SK2 / ATCC 700651 / DSM 11573). It holds 4 reactions and 7 genes.
The model assigns no subsystems; reactions are grouped by the KEGG pathway of their KEGG reaction, so a group may be only a fragment of its pathway. Arrows are two-way because the pipeline did not curate directions.

- H2O + 2,3-didehydroadipoyl-CoA <=> 3-hydroxyadipyl-CoA in the intracellular. (3S)-3-hydroxyacyl-CoA hydro-lyase (EC 4.2.1.17), encoded by ABO_0148 or ABO_1566 or ABO_1652.
- H(+) + NADH(2-) + 3-oxoadipyl-CoA(5-) <=> 3-hydroxyadipyl-CoA + NAD(+) in the intracellular. (S)-3-hydroxyacyl-CoA:NAD+ oxidoreductase (EC 1.1.1.157, 1.1.1.35), encoded by ABO_1566 or ABO_1652 or MetaCyc_GHRI_674_MONOMER or MetaCyc_GHRI_1605_MONOMER or MetaCyc_GHRI_1692_MONOMER.
- H(+) + NADH(2-) + 6-oxohexanoate <=> 6-hydroxyhexanoate + NAD(+) in the intracellular. 6-Hydroxyhexanoate:NAD oxidoreductase (EC 1.1.1.258), encoded by ABO_2414.
- H(+) + NADPH + 6-oxohexanoate <=> 6-hydroxyhexanoate + NADP(+) in the intracellular. 6-Hydroxyhexanoate:NADP+ oxidoreductase (EC 1.1.1.2), encoded by ABO_2414.